One subsystem of EMBL GEMs Lactobacillus delbrueckii subsp bulgaricus ATCC 11842 JCM 1002, a genome-scale metabolic model of Lactobacillus delbrueckii subsp bulgaricus ATCC 11842 JCM 1002: 25 reactions and 10 genes.
The model file names no subsystems; reactions are grouped by the subsystem or pathway that their identifiers have in BiGG, VMH, KEGG or MetaCyc, so a group may be only a fragment of its pathway.

1. Chloride transport out via proton antiport (2:1) (periplasm)
   H+ [cytosol] + 2 Chloride [periplasm] -> 2 Chloride [cytosol] + H+ [periplasm]
   Genes: WP_011544366.1

2. Cuprous Oxidase (Cu+1), EC 1.16.3
   4 Cu+ + 4 H+ + O2 -> 4 Cu2+ + 2 H2O  (periplasm)
   Genes: WP_080571450.1

3. Copper (Cu+2) ABC transporter (periplasm), EC 3.6.3.4
   ATP [cytosol] + Cu2+ [cytosol] + H2O [cytosol] -> ADP [cytosol] + H+ [cytosol] + Phosphate [cytosol] + Cu2+ [periplasm]
   Genes: WP_011543742.1

4. Fe-enterobactin transport via ABC system (periplasm), EC 3.6.3.34
   ATP [cytosol] + H2O [cytosol] + Fe-enterobactin [periplasm] -> ADP [cytosol] + Fe-enterobactin [cytosol] + H+ [cytosol] + Phosphate [cytosol]

5. Fe-enterobactin reduction (Fe(III)-unloading)
   FADH2 + 2 Fe-enterobactin -> 2 Enterochelin + FAD + 2 Fe2+ + 2 H+  (cytosol)

6. Enterochelin transport (secretion periplasm)
   Enterochelin [periplasm] + H+ [periplasm] -> H+ [cytosol] + Enterochelin [extracellular space]

7. Potassium transport in via proton symport (periplasm)
   H+ [periplasm] + Potassium [periplasm] -> H+ [cytosol] + Potassium [cytosol]
   Genes: WP_041806388.1

8. Magnesium (Mg+2) ABC transporter (ubtake, periplasm), EC 3.6.3.2
   ATP [cytosol] + H2O [cytosol] + Magnesium [periplasm] -> ADP [cytosol] + H+ [cytosol] + Magnesium [cytosol] + Phosphate [cytosol]
   Genes: WP_011543473.1 or WP_011543619.1 or WP_011543657.1

9. Manganese (Mn+2) transport out via proton antiport (periplasm)
   Mn2+ [cytosol] + H+ [periplasm] -> H+ [cytosol] + Mn2+ [periplasm]
   Genes: WP_041806549.1

10. Ammonia reversible transport (periplasm)
   Ammonium [periplasm] <-> Ammonium [cytosol]
   Genes: WP_011544136.1 (can also be spontaneous)

11. O2 transport via diffusion (periplasm)
   O2 [periplasm] <-> O2 [cytosol]
   Genes: none (spontaneous)

12. Salmochelin S4 Fe III transport via ABC system periplasm
   ATP [cytosol] + H2O [cytosol] + Salmochelin-S4-Fe-III [periplasm] -> ADP [cytosol] + H+ [cytosol] + Phosphate [cytosol] + Salmochelin-S4-Fe-III [cytosol]

13. Salmochelin S4 Fe III reduction Fe III unloading
   FADH2 + 2 Salmochelin-S4-Fe-III -> FAD + 2 Fe2+ + 2 H+ + 2 Salmochelin-S4  (cytosol)

14. Salmochelin S4 transport secretion periplasm
   H+ [periplasm] + Salmochelin-S4 [periplasm] -> H+ [cytosol] + Salmochelin-S4 [extracellular space]

15. Cadmium (Cd+2) transport out via proton antiport (periplasm)
   Cadmium [cytosol] + H+ [periplasm] -> H+ [cytosol] + Cadmium [periplasm]
   Genes: WP_041806549.1

16. Cadmium (+2) transport in via permease (no H+)
   Cadmium [periplasm] -> Cadmium [cytosol]

17. Cobalt (Co+2) ABC transporter (periplasm)
   ATP [cytosol] + Co2+ [cytosol] + H2O [cytosol] -> ADP [cytosol] + H+ [cytosol] + Phosphate [cytosol] + Co2+ [periplasm]
   Genes: WP_003623355.1

18. Cobalt II transport via ABC system periplasm I
   ATP [cytosol] + H2O [cytosol] + Co2+ [periplasm] -> ADP [cytosol] + Co2+ [cytosol] + H+ [cytosol] + Phosphate [cytosol]

19. Cobalt (Co+2) transport out via proton antiport (periplasm)
   Co2+ [cytosol] + H+ [periplasm] -> H+ [cytosol] + Co2+ [periplasm]
   Genes: WP_041806549.1

20. Cobalt transport in via permease (no H+)
   Co2+ [periplasm] -> Co2+ [cytosol]

21. Nickle (Ni+2) transport out via proton antiport (periplasm)
   Nickel [cytosol] + H+ [periplasm] -> H+ [cytosol] + Nickel [periplasm]
   Genes: WP_041806549.1

22. Nickel transport via ABC system (uptake, periplasm), EC 3.6.3.24
   ATP [cytosol] + H2O [cytosol] + Nickel [periplasm] -> ADP [cytosol] + H+ [cytosol] + Nickel [cytosol] + Phosphate [cytosol]
   Genes: WP_011543619.1

23. Zinc (Zn+2) ABC transporter, efflux (periplasm), EC 3.6.3.5
   ATP [cytosol] + H2O [cytosol] + Zinc [cytosol] -> ADP [cytosol] + H+ [cytosol] + Phosphate [cytosol] + Zinc [periplasm]
   Genes: WP_003623355.1

24. Zinc transport in via permease (no H+)
   Zinc [periplasm] -> Zinc [cytosol]

25. Zinc (Zn+2) transport out via proton antiport (periplasm)
   Zinc [cytosol] + H+ [periplasm] -> H+ [cytosol] + Zinc [periplasm]
   Genes: WP_041806549.1

Subsystem: Inorganic Ion Transport and Metabolism